Microbial metabolism in diverse environments - Rhodoblastus sp. SSC7 (part 2 of 2)
KEGG pathway rhj01120
Organism: Rhodoblastus sp. SSC7 (Prokaryotes > Bacteria > Alphaproteobacteria > Rhodoblastus)
Genes are placed on KEGG's reference pathway by orthology. The organism may not use every step.
Only part of this genome's gene assignments is listed here.

Further reactions:
Thiosulfate <=> Sulfate. Thiosulfate + 5 H2O + 8 Ferricytochrome c <=> 2 Sulfate + 8 Ferrocytochrome c + 10 H+ (R10151). Catalysed by sulfur-oxidizing protein SoxY: soxZ (HZY79_02020).
Hydrogen sulfide <=> Sulfur. Hydrogen sulfide + 2 Ferricytochrome c <=> Sulfur + 2 Ferrocytochrome c + 2 H+ (R09499, EC 1.8.2.3). Catalysed by sulfide dehydrogenase [flavocytochrome c] flavoprotein chain: HZY79_02030; cytochrome subunit of sulfide dehydrogenase: HZY79_02025.
(Z)-But-2-ene-1,2,3-tricarboxylate <=> (2S,3R)-3-Hydroxybutane-1,2,3-tricarboxylate. (2S,3R)-3-Hydroxybutane-1,2,3-tricarboxylate <=> (Z)-But-2-ene-1,2,3-tricarboxylate + H2O (R04425, EC 4.2.1.99). Catalysed by aconitate hydratase A / 2-methylisocitrate dehydratase: acnA.
Nitric oxide <=> Nitrous oxide. 2 Nitric oxide + 2 Ferrocytochrome c + 2 H+ <=> Nitrous oxide + 2 Ferricytochrome c + H2O (R00294, EC 1.7.2.5). Catalysed by nitric oxide reductase subunit B: HZY79_00710.
Acetaldehyde <=> Acetate. Acetaldehyde + NAD+ + H2O <=> Acetate + NADH + H+ (R00710, EC 1.2.1.3). Catalysed by aldehyde dehydrogenase (NAD+): HZY79_09110.
Glycolate <=> Glyoxylate. Glycolate + NADP+ <=> Glyoxylate + NADPH + H+ (R00465, EC 1.1.1.79). Catalysed by glyoxylate/hydroxypyruvate reductase: HZY79_03130.
Glycolate <=> Glyoxylate. Glycolate + Oxygen <=> Glyoxylate + Hydrogen peroxide (R00475, EC 1.1.3.15). Catalysed by glycolate dehydrogenase FAD-linked subunit: HZY79_02335; glycolate dehydrogenase iron-sulfur subunit: glcF (HZY79_02325).
Glycolate <=> Glyoxylate. Glycolate + Acceptor <=> Glyoxylate + Reduced acceptor (R00476, EC 1.1.99.14). Catalysed by glycolate dehydrogenase FAD-linked subunit: HZY79_02335; glycolate dehydrogenase iron-sulfur subunit: glcF.
Glycolate <=> Glyoxylate. Glycolate + NAD+ <=> Glyoxylate + NADH + H+ (R00717, EC 1.1.1.26). Catalysed by glyoxylate reductase: HZY79_02370.
Succinate <=> Succinyl-CoA. Succinyl-CoA + Acetate <=> Acetyl-CoA + Succinate (R10343, EC 2.8.3.18). Catalysed by succinyl-CoA:acetate CoA-transferase: HZY79_09580.
(S)-Malate <=> Glyoxylate. (S)-Malate + CoA <=> Acetyl-CoA + H2O + Glyoxylate (R00472, EC 2.3.3.9). Catalysed by malate synthase: HZY79_09615.
Pyruvate <=> Phosphoenolpyruvate. ATP + Pyruvate <=> ADP + Phosphoenolpyruvate (R00200, EC 2.7.1.40). Catalysed by pyruvate kinase: pyk (HZY79_08365).
Pyruvate <=> Acetyl-CoA. Pyruvate + CoA + NAD+ <=> Acetyl-CoA + CO2 + NADH + H+ (R00209, EC 1.2.1.104). Catalysed by pyruvate dehydrogenase E1 component subunit alpha: HZY79_12880; pyruvate dehydrogenase E1 component: aceE (HZY79_00825); dihydrolipoyl dehydrogenase: lpdA (HZY79_00840), HZY79_06450; pyruvate dehydrogenase E2 component (dihydrolipoyllysine-residue acetyltransferase): aceF (HZY79_00830).
Pyruvate + Succinate semialdehyde <=> 2,4-Dihydroxyhept-2-enedioate. Succinate semialdehyde + Pyruvate <=> 2,4-Dihydroxyhept-2-enedioate (R01647, EC 4.1.2.52). Catalysed by 4-hydroxy-2-oxoheptanedioate aldolase: HZY79_04800.
Succinate semialdehyde <=> Succinate. Succinate semialdehyde + NAD+ + H2O <=> Succinate + NADH + H+ (R00713, EC 1.2.1.16). Catalysed by succinate-semialdehyde dehydrogenase / glutarate-semialdehyde dehydrogenase: HZY79_03700.
Succinate semialdehyde <=> Succinate. Succinate semialdehyde + NADP+ + H2O <=> Succinate + NADPH + H+ (R00714, EC 1.2.1.16, 1.2.1.79). Catalysed by succinate-semialdehyde dehydrogenase / glutarate-semialdehyde dehydrogenase: HZY79_03700.
(S)-3-Hydroxybutanoyl-CoA <=> Acetoacetyl-CoA. (S)-3-Hydroxybutanoyl-CoA + NADP+ <=> Acetoacetyl-CoA + NADPH + H+ (R01976, EC 1.1.1.157). Catalysed by 3-hydroxybutyryl-CoA dehydrogenase: HZY79_06120.
L-Glutamate <=> L-Glutamine. 2 L-Glutamate + NADP+ <=> L-Glutamine + 2-Oxoglutarate + NADPH + H+ (R00114, EC 1.4.1.13). Catalysed by glutamate synthase (NADPH) large chain: gltB; glutamate synthase (NADPH) small chain: HZY79_07680.
L-Glutamate <=> 2-Oxoglutarate. L-Glutamate + NAD+ + H2O <=> 2-Oxoglutarate + Ammonia + NADH + H+ (R00243, EC 1.4.1.2). Catalysed by glutamate dehydrogenase: HZY79_06560.
2-Oxoglutarate <=> Succinyl-CoA. 2-Oxoglutarate + CoA + NAD+ <=> Succinyl-CoA + CO2 + NADH + H+ (R08549, EC 1.2.1.105). Catalysed by 2-oxoglutarate dehydrogenase E1 component: HZY79_06435; dihydrolipoyl dehydrogenase: lpdA, HZY79_06450; 2-oxoglutarate dehydrogenase E2 component (dihydrolipoamide succinyltransferase): odhB (HZY79_06440).
4-Aminobutanoate <=> Succinate semialdehyde. 4-Aminobutanoate + 2-Oxoglutarate <=> Succinate semialdehyde + L-Glutamate (R01648, EC 2.6.1.19). Catalysed by 4-aminobutyrate aminotransferase: gabT (HZY79_05855).
4-Aminobutanoate <=> Succinate semialdehyde. 4-Aminobutanoate + Pyruvate <=> Succinate semialdehyde + L-Alanine (R10178, EC 2.6.1.96). Catalysed by 4-aminobutyrate---pyruvate transaminase: HZY79_15435.
L-Glutamate <=> L-Glutamyl-tRNA(Glu). tRNA(Glu) + L-Glutamate + ATP <=> L-Glutamyl-tRNA(Glu) + Diphosphate + AMP (R05578, EC 6.1.1.17). Catalysed by glutamyl-tRNA synthetase: HZY79_12190, HZY79_13235.
5-Aminolevulinate <=> Porphobilinogen. 2 5-Aminolevulinate <=> Porphobilinogen + 2 H2O (R00036, EC 4.2.1.24). Catalysed by porphobilinogen synthase: hemB (HZY79_09540).
Porphobilinogen <=> Hydroxymethylbilane. 4 Porphobilinogen + H2O <=> Hydroxymethylbilane + 4 Ammonia (R00084, EC 2.5.1.61). Catalysed by hydroxymethylbilane synthase: hemC (HZY79_06000).
Hydroxymethylbilane <=> Uroporphyrinogen III. Hydroxymethylbilane <=> Uroporphyrinogen III + H2O (R03165, EC 4.2.1.75). Catalysed by uroporphyrinogen-III synthase: HZY79_05995.
Uroporphyrinogen III <=> Precorrin 2. 2 S-Adenosyl-L-methionine + Uroporphyrinogen III <=> 2 S-Adenosyl-L-homocysteine + Precorrin 2 (R03194, EC 2.1.1.107). Catalysed by uroporphyrin-III C-methyltransferase / precorrin-2 dehydrogenase / sirohydrochlorin ferrochelatase: HZY79_00720; uroporphyrin-III C-methyltransferase: cobA (HZY79_00660).
Precorrin 2 <=> Sirohydrochlorin. Precorrin 2 + NAD+ <=> Sirohydrochlorin + NADH + H+ (R03947, EC 1.3.1.76). Catalysed by uroporphyrin-III C-methyltransferase / precorrin-2 dehydrogenase / sirohydrochlorin ferrochelatase: HZY79_00720.
3-Phospho-D-glycerate <=> 3-Phosphonooxypyruvate. 3-Phospho-D-glycerate + NAD+ <=> 3-Phosphonooxypyruvate + NADH + H+ (R01513, EC 1.1.1.95). Catalysed by D-3-phosphoglycerate dehydrogenase / 2-oxoglutarate reductase: HZY79_07885.
D-Fructose 6-phosphate <=> D-Erythrose 4-phosphate. D-Fructose 6-phosphate + Orthophosphate <=> Acetyl phosphate + D-Erythrose 4-phosphate + H2O (R00761, EC 4.1.2.22). Catalysed by xylulose-5-phosphate/fructose-6-phosphate phosphoketolase: HZY79_06860.
D-Ribose 5-phosphate <=> 5-Phospho-alpha-D-ribose 1-diphosphate. ATP + D-Ribose 5-phosphate <=> AMP + 5-Phospho-alpha-D-ribose 1-diphosphate (R01049, EC 2.7.6.1). Catalysed by ribose-phosphate pyrophosphokinase: HZY79_06855, HZY79_09365.
Glutaconyl-1-CoA <=> Crotonoyl-CoA. Glutaconyl-1-CoA <=> Crotonoyl-CoA + CO2 (R03028, EC 1.3.8.6, 7.2.4.5). Catalysed by carboxybiotin decarboxylase: HZY79_05265.
D-Lysine <=> 6-Amino-2-oxohexanoate. D-Lysine + 2-Oxo acid <=> 6-Amino-2-oxohexanoate + D-Amino acid (R02851, EC 2.6.1.21). Catalysed by D-alanine transaminase: HZY79_06215.
L-Serine <=> O-Acetyl-L-serine. L-Serine + Acetyl-CoA <=> O-Acetyl-L-serine + CoA (R00586, EC 2.3.1.30). Catalysed by serine O-acetyltransferase: cysE (HZY79_10045).
Hydrogen sulfide + O-Acetyl-L-serine <=> Acetate + L-Cysteine. O-Acetyl-L-serine + Hydrogen sulfide <=> L-Cysteine + Acetate (R00897, EC 2.5.1.47). Catalysed by cysteine synthase: cysK (HZY79_01460), HZY79_12800.
L-Serine <=> 5,10-Methylenetetrahydromethanopterin. L-Serine + 5,6,7,8-Tetrahydromethanopterin <=> 5,10-Methylenetetrahydromethanopterin + Glycine + H2O (R09099, EC 2.1.2.1). Catalysed by glycine hydroxymethyltransferase: HZY79_14490.
2-Phospho-D-glycerate <=> 3-Phospho-D-glycerate (R01518, EC 5.4.2.11). Catalysed by 2,3-bisphosphoglycerate-dependent phosphoglycerate mutase: HZY79_01945.
alpha-D-Glucose 6-phosphate <=> beta-D-Fructose 6-phosphate (R02740, EC 5.3.1.9). Catalysed by glucose-6-phosphate isomerase: pgi.
3-Fumarylpyruvate <=> Fumarate + Pyruvate. 3-Fumarylpyruvate + H2O <=> Fumarate + Pyruvate (R01085, EC 3.7.1.20). Catalysed by fumarylpyruvate hydrolase: HZY79_04855.
4-Hydroxybenzoate <=> Phenol. 4-Hydroxybenzoate <=> Phenol + CO2 (R01238, EC 4.1.1.61). Catalysed by flavin prenyltransferase: HZY79_12075.
Formate <=> CO2. Formate + NAD+ <=> H+ + CO2 + NADH (R00519, EC 1.17.1.9). Catalysed by formate dehydrogenase major subunit: HZY79_12295; formate dehydrogenase iron-sulfur subunit: HZY79_12290; formate dehydrogenase subunit gamma: HZY79_12285.
D-Gluconic acid <=> 6-Phospho-D-gluconate. ATP + D-Gluconic acid <=> ADP + 6-Phospho-D-gluconate (R01737, EC 2.7.1.12). Catalysed by gluconokinase: HZY79_02665.
L-Aspartate 4-semialdehyde <=> (2S,4S)-4-Hydroxy-2,3,4,5-tetrahydrodipicolinate. L-Aspartate 4-semialdehyde + Pyruvate <=> (2S,4S)-4-Hydroxy-2,3,4,5-tetrahydrodipicolinate + H2O (R10147, EC 4.3.3.7). Catalysed by 4-hydroxy-tetrahydrodipicolinate synthase: HZY79_04665, HZY79_14140.
3-Hydroxypimeloyl-CoA <=> 3-Oxopimeloyl-CoA. 3-Hydroxypimeloyl-CoA + NAD+ <=> 3-Oxopimeloyl-CoA + NADH + H+ (R05305, EC 1.1.1.35). Catalysed by 3-hydroxyacyl-CoA dehydrogenase / enoyl-CoA hydratase / 3-hydroxybutyryl-CoA epimerase: HZY79_02795.
Acrylic acid <=> Acrylamide. Acrylic acid + Ammonia <=> Acrylamide + H2O (R05551, EC 3.5.1.4). Catalysed by amidase: HZY79_15280.
Acrylamide <=> Acrylonitrile. Acrylamide <=> Acrylonitrile + H2O (R05379, EC 4.2.1.84). Catalysed by nitrile hydratase subunit alpha: nthA (HZY79_07615).
O-Succinyl-L-homoserine + Hydrogen sulfide <=> L-Homocysteine + Succinate (R01288, EC 2.5.1.48, 2.5.1.-). Catalysed by cystathionine gamma-synthase: HZY79_04275; O-succinylhomoserine sulfhydrylase: HZY79_00135.
Hydrogen sulfide <=> Polysulfide. n Hydrogen sulfide + n Quinone <=> Polysulfide + n Hydroquinone (R10152, EC 1.8.5.4). Catalysed by sulfide:quinone oxidoreductase: HZY79_10020.
Thiosulfate <=> Sulfite. Thiosulfate + Cyanide ion <=> Sulfite + Thiocyanate (R01931, EC 2.8.1.1). Catalysed by thiosulfate/3-mercaptopyruvate sulfurtransferase: sseA (HZY79_12820).
Parapyruvate <=> Pyruvate. Parapyruvate <=> 2 Pyruvate (R00008, EC 4.1.3.17). Catalysed by 4-hydroxy-4-methyl-2-oxoglutarate aldolase: HZY79_07315.
D-Glucose 1-phosphate <=> UDP-glucose. UTP + D-Glucose 1-phosphate <=> Diphosphate + UDP-glucose (R00289, EC 2.7.7.9). Catalysed by UTP--glucose-1-phosphate uridylyltransferase: HZY79_07740.
4-Carboxy-4-hydroxy-2-oxoadipate <=> Pyruvate + Oxaloacetate. 4-Carboxy-4-hydroxy-2-oxoadipate <=> Oxaloacetate + Pyruvate (R00350, EC 4.1.3.17). Catalysed by 4-hydroxy-4-methyl-2-oxoglutarate aldolase: HZY79_07315.
O-Phospho-L-serine <=> L-Serine. O-Phospho-L-serine + H2O <=> L-Serine + Orthophosphate (R00582, EC 3.1.3.3). Catalysed by phosphoserine phosphatase: serB (HZY79_10570).
D-Fructose 1-phosphate <=> Glycerone phosphate. D-Fructose 1-phosphate <=> Glycerone phosphate + D-Glyceraldehyde (R02568, EC 4.1.2.13). Catalysed by fructose-bisphosphate aldolase, class II: HZY79_08500.
D-Glucose 1-phosphate <=> alpha-D-Glucose. D-Glucose 1-phosphate + H2O <=> alpha-D-Glucose + Orthophosphate (R00947, EC 3.1.3.10). Catalysed by glucose-1-phosphatase: HZY79_01905, HZY79_01910, HZY79_09515.
beta-D-Glucose <=> beta-D-Glucose 6-phosphate. ATP + beta-D-Glucose <=> ADP + beta-D-Glucose 6-phosphate (R01600, EC 2.7.1.2). Catalysed by glucokinase: HZY79_02515.
alpha-D-Glucose <=> alpha-D-Glucose 6-phosphate. ATP + alpha-D-Glucose <=> ADP + alpha-D-Glucose 6-phosphate (R01786, EC 2.7.1.2). Catalysed by glucokinase: HZY79_02515.
D-Glucose 1-phosphate <=> alpha-D-Glucose 6-phosphate (R00959, EC 5.4.2.2). Catalysed by phosphoglucomutase: HZY79_09590.
Benzoyl phosphate <=> Benzoate. Benzoyl phosphate + H2O <=> Benzoate + Orthophosphate (R01421, EC 3.6.1.7). Catalysed by acylphosphatase: HZY79_13785.
D-Glucuronate <=> D-Fructuronate (R01482, EC 5.3.1.12). Catalysed by glucuronate isomerase: uxaC.
Pyridoxamine <=> Pyridoxal. Pyridoxamine + H2O + Oxygen <=> Pyridoxal + Ammonia + Hydrogen peroxide (R01710, EC 1.4.3.5). Catalysed by pyridoxamine 5'-phosphate oxidase: pdxH (HZY79_15320).
Pyridoxine <=> Pyridoxal. Pyridoxine + Oxygen <=> Pyridoxal + Hydrogen peroxide (R01711, EC 1.4.3.5). Catalysed by pyridoxamine 5'-phosphate oxidase: pdxH.
L-Homoserine <=> O-Phospho-L-homoserine. ATP + L-Homoserine <=> ADP + O-Phospho-L-homoserine (R01771, EC 2.7.1.39). Catalysed by homoserine kinase type II: HZY79_01880.
O-Phospho-L-homoserine <=> L-Threonine. O-Phospho-L-homoserine + H2O <=> L-Threonine + Orthophosphate (R01466, EC 4.2.3.1). Catalysed by threonine synthase: HZY79_01140.
L-Threonine <=> Glycine. L-Threonine <=> Glycine + Acetaldehyde (R00751, EC 4.1.2.48). Catalysed by threonine aldolase: HZY79_07665.
L-Homoserine <=> L-Aspartate 4-semialdehyde. L-Homoserine + NAD+ <=> L-Aspartate 4-semialdehyde + NADH + H+ (R01773, EC 1.1.1.3). Catalysed by homoserine dehydrogenase: HZY79_11255.
L-Homoserine <=> L-Aspartate 4-semialdehyde. L-Homoserine + NADP+ <=> L-Aspartate 4-semialdehyde + NADPH + H+ (R01775, EC 1.1.1.3). Catalysed by homoserine dehydrogenase: HZY79_11255.
L-Homoserine <=> O-Succinyl-L-homoserine. Succinyl-CoA + L-Homoserine <=> CoA + O-Succinyl-L-homoserine (R01777, EC 2.3.1.46). Catalysed by homoserine O-acetyltransferase/O-succinyltransferase: HZY79_05430, HZY79_12490.
2,4-Diketo-3-deoxy-L-fuconate <=> (S)-Lactate. 2,4-Diketo-3-deoxy-L-fuconate + H2O <=> (S)-Lactate + Pyruvate (R10691, EC 3.7.1.26). Catalysed by 2,4-didehydro-3-deoxy-L-rhamnonate hydrolase: HZY79_14310.
D-Mannonate <=> D-Fructuronate. D-Mannonate + NAD+ <=> D-Fructuronate + NADH + H+ (R02454, EC 1.1.1.57). Catalysed by fructuronate reductase: HZY79_16070.
N-Succinyl-LL-2,6-diaminoheptanedioate <=> LL-2,6-Diaminoheptanedioate. N-Succinyl-LL-2,6-diaminoheptanedioate + H2O <=> Succinate + LL-2,6-Diaminoheptanedioate (R02734, EC 3.5.1.18). Catalysed by succinyl-diaminopimelate desuccinylase: dapE (HZY79_06770).
meso-2,6-Diaminoheptanedioate <=> L-Lysine. meso-2,6-Diaminoheptanedioate <=> L-Lysine + CO2 (R00451, EC 4.1.1.20). Catalysed by diaminopimelate decarboxylase: lysA (HZY79_05705).
(2E)-5-Methylhexa-2,4-dienoyl-CoA <=> 3-Hydroxy-5-methylhex-4-enoyl-CoA. (2E)-5-Methylhexa-2,4-dienoyl-CoA + H2O <=> 3-Hydroxy-5-methylhex-4-enoyl-CoA (R08093, EC 4.2.1.17). Catalysed by enoyl-CoA hydratase: HZY79_01570; 3-hydroxyacyl-CoA dehydrogenase / enoyl-CoA hydratase / 3-hydroxybutyryl-CoA epimerase: HZY79_02795.
3-Hydroxy-5-methylhex-4-enoyl-CoA <=> 5-Methyl-3-oxo-4-hexenoyl-CoA. 3-Hydroxy-5-methylhex-4-enoyl-CoA + NAD+ <=> 5-Methyl-3-oxo-4-hexenoyl-CoA + NADH + H+ (R08094, EC 1.1.1.35). Catalysed by 3-hydroxyacyl-CoA dehydrogenase / enoyl-CoA hydratase / 3-hydroxybutyryl-CoA epimerase: HZY79_02795.
4-Hydroxyphenylglyoxylate <=> 4-Hydroxybenzaldehyde. 4-Hydroxyphenylglyoxylate <=> 4-Hydroxybenzaldehyde + CO2 (R02672, EC 4.1.1.7). Catalysed by benzoylformate decarboxylase: HZY79_12735.
O-Phospho-L-serine <=> 3-Phosphonooxypyruvate. O-Phospho-L-serine + 2-Oxoglutarate <=> 3-Phosphonooxypyruvate + L-Glutamate (R04173, EC 2.6.1.52). Catalysed by phosphoserine aminotransferase: HZY79_07890.
2,3,4,5-Tetrahydrodipicolinate <=> (2S,4S)-4-Hydroxy-2,3,4,5-tetrahydrodipicolinate. 2,3,4,5-Tetrahydrodipicolinate + NAD+ + H2O <=> (2S,4S)-4-Hydroxy-2,3,4,5-tetrahydrodipicolinate + NADH + H+ (R04198, EC 1.17.1.8). Catalysed by 4-hydroxy-tetrahydrodipicolinate reductase: HZY79_01970, dapB (HZY79_07975).
2,3,4,5-Tetrahydrodipicolinate <=> (2S,4S)-4-Hydroxy-2,3,4,5-tetrahydrodipicolinate. 2,3,4,5-Tetrahydrodipicolinate + NADP+ + H2O <=> (2S,4S)-4-Hydroxy-2,3,4,5-tetrahydrodipicolinate + NADPH + H+ (R04199, EC 1.17.1.8). Catalysed by 4-hydroxy-tetrahydrodipicolinate reductase: HZY79_01970, dapB.
Protoanemonin <=> cis-Acetylacrylate. Protoanemonin + H2O <=> cis-Acetylacrylate (R05510, EC 3.1.1.45). Catalysed by carboxymethylenebutenolidase: HZY79_07705.
2,3,4,5-Tetrahydrodipicolinate <=> N-Succinyl-2-L-amino-6-oxoheptanedioate. Succinyl-CoA + 2,3,4,5-Tetrahydrodipicolinate + H2O <=> CoA + N-Succinyl-2-L-amino-6-oxoheptanedioate (R04365, EC 2.3.1.117). Catalysed by 2,3,4,5-tetrahydropyridine-2,6-dicarboxylate N-succinyltransferase: dapD (HZY79_06760).
N-Succinyl-LL-2,6-diaminoheptanedioate <=> N-Succinyl-2-L-amino-6-oxoheptanedioate. N-Succinyl-LL-2,6-diaminoheptanedioate + 2-Oxoglutarate <=> N-Succinyl-2-L-amino-6-oxoheptanedioate + L-Glutamate (R04475, EC 2.6.1.17). Catalysed by acetylornithine/N-succinyldiaminopimelate aminotransferase: argF (HZY79_00160); N-succinyldiaminopimelate aminotransferase: HZY79_02535.
(1E,3E)-4-Hydroxybuta-1,3-diene-1,2,4-tricarboxylate <=> (1E)-4-Oxobut-1-ene-1,2,4-tricarboxylate. (1E)-4-Oxobut-1-ene-1,2,4-tricarboxylate <=> (1E,3E)-4-Hydroxybuta-1,3-diene-1,2,4-tricarboxylate (R07839, EC 5.3.2.8). Catalysed by 4-oxalomesaconate tautomerase: HZY79_11975.
cis-4-Carboxymethylenebut-2-en-4-olide <=> 2-Maleylacetate. cis-4-Carboxymethylenebut-2-en-4-olide + H2O <=> 2-Maleylacetate (R03893, EC 3.1.1.45). Catalysed by carboxymethylenebutenolidase: HZY79_07705.
Chloroacetaldehyde <=> Chloroacetic acid. Chloroacetaldehyde + NAD+ + H2O <=> Chloroacetic acid + NADH + H+ (R05286, EC 1.2.1.3). Catalysed by aldehyde dehydrogenase (NAD+): HZY79_09110.
Chloroacetic acid <=> Glycolate. Chloroacetic acid + H2O <=> Glycolate + Hydrochloric acid (R05287, EC 3.8.1.3). Catalysed by haloacetate dehalogenase: HZY79_03610.
trans-3-Chloroallyl aldehyde <=> trans-3-Chloroacrylic acid. trans-3-Chloroallyl aldehyde + H2O <=> trans-3-Chloroacrylic acid + 2 H+ (R05237, EC 1.2.1.3). Catalysed by aldehyde dehydrogenase (NAD+): HZY79_09110.
cis-3-Chloroallyl aldehyde <=> cis-3-Chloroacrylic acid. cis-3-Chloroallyl aldehyde + H2O <=> cis-3-Chloroacrylic acid + 2 H+ (R05238, EC 1.2.1.3). Catalysed by aldehyde dehydrogenase (NAD+): HZY79_09110.
cis-2-Chloro-4-carboxymethylenebut-2-en-1,4-olide <=> 2-Chloromaleylacetate. cis-2-Chloro-4-carboxymethylenebut-2-en-1,4-olide + H2O <=> 2-Chloromaleylacetate (R05511, EC 3.1.1.45). Catalysed by carboxymethylenebutenolidase: HZY79_07705.
trans-4-Carboxymethylenebut-2-en-4-olide <=> 2-Maleylacetate. trans-4-Carboxymethylenebut-2-en-4-olide + H2O <=> 2-Maleylacetate (R06838, EC 3.1.1.45). Catalysed by carboxymethylenebutenolidase: HZY79_07705.
D-Mannonate <=> 2-Dehydro-3-deoxy-D-gluconate. D-Mannonate <=> 2-Dehydro-3-deoxy-D-gluconate + H2O (R05606, EC 4.2.1.8). Catalysed by mannonate dehydratase: uxuA (HZY79_04735).
2,5-Dichloro-carboxymethylenebut-2-en-4-olide <=> 2,5-Dichloro-4-oxohex-2-enedioate. 2,5-Dichloro-carboxymethylenebut-2-en-4-olide + H2O <=> 2,5-Dichloro-4-oxohex-2-enedioate (R06835, EC 3.1.1.45). Catalysed by carboxymethylenebutenolidase: HZY79_07705.
Phenylacetonitrile <=> 2-Phenylacetamide. Phenylacetonitrile + H2O <=> 2-Phenylacetamide (R07854, EC 4.2.1.84). Catalysed by nitrile hydratase subunit alpha: nthA.
2-Phenylacetamide <=> Phenylacetic acid. 2-Phenylacetamide + H2O <=> Phenylacetic acid + Ammonia (R02540, EC 3.5.1.4). Catalysed by amidase: HZY79_15280.
alpha-Oxo-benzeneacetic acid <=> Benzaldehyde. alpha-Oxo-benzeneacetic acid <=> Benzaldehyde + CO2 (R01764, EC 4.1.1.7). Catalysed by benzoylformate decarboxylase: HZY79_12735.
Bromoxynil <=> 3,5-Dibromo-4-hydroxybenzamide. Bromoxynil + H2O <=> 3,5-Dibromo-4-hydroxybenzamide (R07780, EC 4.2.1.84). Catalysed by nitrile hydratase subunit alpha: nthA.
Benzonitrile <=> Benzamide. Benzonitrile + H2O <=> Benzamide (R05596, EC 4.2.1.84). Catalysed by nitrile hydratase subunit alpha: nthA.
Benzamide <=> Benzoate. Benzamide + H2O <=> Benzoate + Ammonia (R05590, EC 3.5.1.4). Catalysed by amidase: HZY79_15280.
2,4-Diamino-6-nitrotoluene <=> 2,4-Diamino-6-hydroxylaminotoluene (R08034, EC 1.2.7.1). Catalysed by pyruvate ferredoxin oxidoreductase alpha subunit: porA; pyruvate ferredoxin oxidoreductase beta subunit: HZY79_03650; pyruvate ferredoxin oxidoreductase gamma subunit: HZY79_03640.
5-Fluoromuconolactone <=> 2-Maleylacetate. 5-Fluoromuconolactone + H2O <=> 2-Maleylacetate + Hydrofluoric acid (R08120, EC 3.1.1.45). Catalysed by carboxymethylenebutenolidase: HZY79_07705.
4-Fluoromuconolactone <=> 2-Maleylacetate. 4-Fluoromuconolactone + H2O <=> 2-Maleylacetate + Hydrofluoric acid (R08121, EC 3.1.1.45). Catalysed by carboxymethylenebutenolidase: HZY79_07705.
2-Dehydro-3-deoxy-L-fuconate <=> 2,4-Diketo-3-deoxy-L-fuconate. 2-Dehydro-3-deoxy-L-fuconate + NAD+ <=> 2,4-Diketo-3-deoxy-L-fuconate + NADH + H+ (R10690, EC 1.1.1.434). Catalysed by 2-dehydro-3-deoxy-L-fuconate 4-dehydrogenase: HZY79_08420.
2,3,5-Trichlorodienelactone <=> 2,3,5-Trichloromaleylacetate. 2,3,5-Trichlorodienelactone + H2O <=> 2,3,5-Trichloromaleylacetate (R09136, EC 3.1.1.45). Catalysed by carboxymethylenebutenolidase: HZY79_07705.
3-Chloro-2-methyldienelactone <=> 3-Chloro-2-methylmaleylacetate. 3-Chloro-2-methyldienelactone + H2O <=> 3-Chloro-2-methylmaleylacetate (R09220, EC 3.1.1.45). Catalysed by carboxymethylenebutenolidase: HZY79_07705.
2-Chloro-5-methyl-cis-dienelactone <=> 2-Chloro-5-methylmaleylacetate. 2-Chloro-5-methyl-cis-dienelactone + H2O <=> 2-Chloro-5-methylmaleylacetate (R09222, EC 3.1.1.45). Catalysed by carboxymethylenebutenolidase: HZY79_07705.
Gallate <=> 1,2,3-Trihydroxybenzene. Gallate <=> 1,2,3-Trihydroxybenzene + CO2 (R03247, EC 4.1.1.59). Catalysed by gallate decarboxylase subunit C: HZY79_12060.
(R)-Lactate <=> Methylglyoxal. (R)-Lactate <=> Methylglyoxal + H2O (R09796, EC 4.2.1.130). Catalysed by D-lactate dehydratase / protein deglycase: hchA (HZY79_03845).

Other genes on the map:
HZY79_12205: CoA transferase [K01796; EC 5.1.99.4]
kduI (HZY79_02905): 5-dehydro-4-deoxy-D-glucuronate isomerase [K01815; EC 5.3.1.17]
HZY79_11015: (2Fe-2S)-binding protein [K04755]

Modules complete in this genome:
Pentose phosphate pathway, non-oxidative phase, fructose-6P => ribose-5P (M00007)
Phosphate acetyltransferase-acetate kinase pathway, acetyl-CoA => acetate (M00579)
CAM (Crassulacean acid metabolism), light (M00169)
Sulfide oxidation, sulfide => sulfur (M00985)

Related pathways:
Glycolysis / Gluconeogenesis; Citrate cycle (TCA cycle); Pentose phosphate pathway; Fructose and mannose metabolism; Purine metabolism; Glycine, serine and threonine metabolism; Lysine biosynthesis; Lysine degradation; Tyrosine metabolism; Phenylalanine metabolism; Chlorocyclohexane and chlorobenzene degradation; Benzoate degradation; Fluorobenzoate degradation; Inositol phosphate metabolism; Pyruvate metabolism; Toluene degradation; Chloroalkane and chloroalkene degradation; Aminobenzoate degradation; Glyoxylate and dicarboxylate metabolism; Styrene degradation; Methane metabolism; Carbon fixation by Calvin cycle; Other carbon fixation pathways; Vitamin B6 metabolism; Nicotinate and nicotinamide metabolism; Pinene, camphor and geraniol degradation; Nitrogen metabolism; Sulfur metabolism; Caprolactam degradation
